Fatty acid biosynthesis in Bacillus cereus VD045
Subsystem of AGORA2 Bacillus cereus VD045, a genome-scale metabolic model of Bacillus cereus VD045, version 2.01. It holds 3 reactions and 2 genes.

reaction | equation | compartment | EC | gene rule | PMID
HOPC4OR: 3-Hydroxy-OPC4-CoA :NAD+ Oxidoreductase | 3-Hydroxy-OPC4-CoA + NAD+ <=> 3-Oxo-OPC4-CoA + H+ + NADH | cytosol | - | IIE_RS21725 or WP_000486339.1 | -
HOPC6OR: 3-Hydroxy-OPC6-CoA:NAD+ Oxidoreductase | 3-Hydroxy-OPC6-CoA + NAD+ <=> 3-Oxo-OPC6-CoA + H+ + NADH | cytosol | - | WP_000486339.1 or IIE_RS21725 | -
HOPC8OR: 3-Hydroxy-OPC8-CoA:NAD+ Oxidoreductase | 3-Hydroxy-OPC8-CoA + NAD+ <=> 3-Oxo-OPC8-CoA + H+ + NADH | cytosol | - | IIE_RS21725 or WP_000486339.1 | -

Genes: IIE_RS21725, WP_000486339.1